De Novo Triacylglycerol Biosynthesis TG(22:0/22:0/a-15:0) (SMP0106173, PW107214)

Organism: Rattus norvegicus
Category: Metabolic

Summary
A triglyceride (TG, triacylglycerol, TAG, or triacylglyceride) is an ester derived from glycerol and three fatty acids. Triglycerides are the main constituents of body fat in humans and other animals, as well as vegetable fat. They are also present in the blood to enable the bidirectional transference of adipose fat and blood glucose from the liver, and are a major component of human skin oils (Wikipedia). De novo biosynthesis of triglycerides is also known as the phosphatidic acid pathway, and it is mainly associated with the liver and adipose tissue. All membrane-localized enzymes are coloured dark green in the image. First, dihydroxyacetone phosphate (or glycerone phosphate) from glycolysis is used by the cytosolic enzyme glycerol-3-phosphate dehydrogenase [NAD(+)] to synthesize sn-glycerol 3-phosphate. Second, the mitochondrial outer membrane enzyme glycerol-3-phosphate acyltransferase esterifies an acyl-group to the sn-1 position of sn-glycerol 3-phosphate to form 1-acyl-sn-glycerol 3-phosphate (lysophosphatidic acid or LPA). The next three steps are localized to the endoplasmic reticulum membrane. The enzyme 1-acyl-sn-glycerol-3-phosphate acyltransferase converts LPA into phosphatidic acid (1,2-diacyl-sn-glycerol 3-phosphate) by esterifying an acyl-group to the sn-2 position of the glycerol backbone. Next, magnesium-dependent phosphatidate phosphatase catalyzes the conversion of phosphatidic acid into diacylglycerol. Last, the enzyme diacylglycerol O-acyltransferase synthesizes triacylglycerol from diacylglycerol and a fatty acyl-CoA.

Steps
1. NADH + Dihydroxyacetone phosphate + Hydrogen Ion => NAD + Glycerol 3-phosphate; catalyst: Glycerol-3-phosphate dehydrogenase [NAD(+)], cytoplasmic (Gpd1l)
2. Docosanoyl-CoA + Glycerol 3-phosphate => Coenzyme A + LPA(22:0/0:0); catalyst: Glycerol-3-phosphate acyltransferase 2, mitochondrial (Gpat2)
3. Transport: LPA(22:0/0:0) [Mitochondrial Outer Membrane] => LPA(22:0/0:0) [Endoplasmic Reticulum Membrane]
4. Docosanoyl-CoA + LPA(22:0/0:0) => Coenzyme A + PA(22:0/22:0); catalyst: 1-acylglycerol-3-phosphate O-acyltransferase 1
5. PA(22:0/22:0) + Water => DG(22:0/22:0/0:0) + Phosphate; catalyst: Lipin 2
6. Anteisopentadecanoyl-CoA + DG(22:0/22:0/0:0) => Coenzyme A + TG(22:0/22:0/a-15:0); catalyst: Diacylglycerol O-acyltransferase (Dgat1)

Linked pathways
Glycolysis via Dihydroxyacetone phosphate

Proteins
Glycerol-3-phosphate dehydrogenase [NAD(+)] (Gpd1l, D3ZAP9); Glycerol-3-phosphate acyltransferase 2, mitochondrial (Gpat2, D3ZI76); 1-acylglycerol-3-phosphate O-acyltransferase 1; Lipin 2; Diacylglycerol O-acyltransferase 1 (Dgat1, Q9ERM3)

Metabolites
Anteisopentadecanoyl-CoA; Coenzyme A; DG(22:0/22:0/0:0); Dihydroxyacetone phosphate; Docosanoyl-CoA; Glycerol 3-phosphate; Hydrogen Ion; LPA(22:0/0:0); NAD; NADH; PA(22:0/22:0); Phosphate; TG(22:0/22:0/a-15:0); Water